Cysteine Metabolism in an organism or community that the file does not name
Subsystem of Bdivergens1802A (maureencarey/paradigm), a genome-scale metabolic model of an organism or community that the file does not name. It holds 8 reactions and 11 genes.
The model file names no subsystems; reactions are grouped by the subsystem or pathway that their identifiers have in BiGG, VMH, KEGG or MetaCyc, so a group may be only a fragment of its pathway.

1. Alanyl aminopeptidase (cys-gly) (AMPTASECG), EC 3.4.13.18, 3.4.11.23, 3.4.13.-, 3.4.11.1, 3.4.11.2
   Cys Gly + H2O => L-Cysteine + Glycine  (cytosol)
   Genes: Bdiv_000460c-t42_1-p1 or Bdiv_008880c-t42_1-p1 or Bdiv_027240c-t42_1-p1

2. Cysteine transaminase (CYSTA), EC 2.6.1.3, 2.6.1.1
   2-Oxoglutarate + L-Cysteine => L-Glutamate + Mercaptopyruvate  (cytosol)

3. Cysteine Desulfhydrase (CYSDS), EC 4.4.1.28, 4.4.1.8, 4.4.1.1
   L-Cysteine + H2O => Hydrogen sulfide + Ammonium + Pyruvate  (cytosol)

4. Sulfate adenyltransferase (SADT2), EC 2.7.7.4
   ATP + GTP + H2O + Sulfate => Adenosine 5'-phosphosulfate + GDP + Phosphate + Diphosphate  (cytosol)
   Genes: Bdiv_010210c-t42_1-p1 or Bdiv_012320-t42_1-p1 or Bdiv_014880c-t42_1-p1 or Bdiv_030590-t42_1-p1 or Bdiv_040020-t42_1-p1

5. Adenylyl-sulfate kinase (ADSK), EC 2.7.1.25
   Adenosine 5'-phosphosulfate + ATP => ADP + H+ + 3'-Phosphoadenylyl sulfate  (cytosol)
   Genes: Bdiv_012320-t42_1-p1

6. Phosphoadenylyl-sulfate reductase (thioredoxin) (PAPSR), EC 1.8.4.8
   3'-Phosphoadenylyl sulfate + Reduced thioredoxin => 2 H+ + Adenosine 3',5'-bisphosphate + Sulfite + Oxidized thioredoxin  (cytosol)
   Genes: Bdiv_009640c-t42_1-p1 or Bdiv_021830-t42_1-p1

7. Phosphoadenylyl-sulfate reductase (glutaredoxin) (PAPSR2), EC 1.8.4.8
   Glutaredoxin (reduced) + 3'-Phosphoadenylyl sulfate => Glutaredoxin (oxidized) + 2 H+ + Adenosine 3',5'-bisphosphate + Sulfite  (cytosol)
   Genes: Bdiv_009120-t42_1-p1

8. L-Cysteate:2-oxoglutarate aminotransferase (LCYSTAT), EC 2.6.1.1
   L-Cysteate + 2-Oxoglutarate => 3-Sulfopyruvate + L-Glutamate  (cytosol)